One subsystem of 2702.522 (emmamglass/bacterialvaginosis_interactions), a genome-scale metabolic model of Gardnerella vaginalis: 13 reactions and 13 genes.
The model file names no subsystems; reactions are grouped by the subsystem or pathway that their identifiers have in BiGG, VMH, KEGG or MetaCyc, so a group may be only a fragment of its pathway.
Gene identifiers with a prefix, such as gvg:HMPREF0421_20315, appear to be sequence matches in KEGG and can belong to other species.

- L-Homoserine + NAD <=> L-Aspartate4-semialdehyde + NADH + H+ in the cytosol. Homoserine Dehydrogenase (EC 1.1.1.3), encoded by gvg:HMPREF0421_20315.
- NADP + L-Homoserine <=> NADPH + H+ + L-Aspartate4-semialdehyde in the cytosol. Homoserine Dehydrogenase (EC 1.1.1.3), encoded by gvg:HMPREF0421_20315.
- L-Glutamate + L-Aspartate4-semialdehyde <=> L-2,4-Diaminobutyrate + 2-Oxoglutarate in the cytosol. L-2,4-diaminobutyrate:2-oxoglutarate 4-aminotransferase (EC 2.6.1.-, 2.6.1.76), encoded by mmob:F6R98_00885.
- NADPH + H+ + 4-Phospho-L-aspartate <=> NADP + Phosphate + L-Aspartate4-semialdehyde in the cytosol. Aspartate-Semialdehyde Dehydrogenase (EC 1.2.1.11), encoded by gvg:HMPREF0421_20040 or kci:CKCE_0405.
- ATP + L-Homoserine => O-Phospho-L-homoserine + ADP + H+ in the cytosol. ATP:L-homoserine O-phosphotransferase (EC 2.7.1.39), encoded by gvg:HMPREF0421_20507 or gvg:HMPREF0421_20316.
- H2O + O-Phospho-L-homoserine => L-Threonine + Phosphate in the cytosol. O-Phospho-L-homoserine phospho-lyase (adding water) (EC 4.2.3.1, 4.2.99.2), encoded by gvh:HMPREF9231_0704.
- ATP + L-Aspartate <=> 4-Phospho-L-aspartate + ADP in the cytosol. Aspartate Kinase (EC 2.7.2.4), encoded by gvg:HMPREF0421_20042 or blo:BL0493.
- phosphoserine + H2O => Phosphate + L-Serine in the cytosol. L-O-Phosphoserine phosphohydrolase (EC 3.1.3.3), encoded by gvg:HMPREF0421_20795.
- L-Serine => NH3 + Pyruvate in the cytosol. L-Serine Ammonia-Lyase (EC 4.2.1.13, 4.3.1.17, 4.3.1.19), encoded by gvg:HMPREF0421_20456.
- 5-10-Methylenetetrahydrofolate + H2O + Glycine <=> L-Serine + Tetrahydrofolate in the cytosol. 5,10-Methylenetetrahydrofolate:glycine hydroxymethyltransferase (EC 2.1.2.1), no gene assigned.
- L-Serine + Indoleglycerol phosphate <=> L-Tryptophan + H2O + Glyceraldehyde3-phosphate in the cytosol. L-Serine Hydro-Lyase [Adding 1-C-(Indol-3-Yl)Glycerol 3-Phosphate; L-Tryptophan And Glyceraldehyde-3-Phosphate-Forming] (EC 4.2.1.20), no gene assigned.
- Creatine + H2O => Urea + Sarcosine in the cytosol. Creatine amidinohydrolase (EC 3.5.3.3), encoded by bph:Bphy_6284.
- Ectoine + H2O <=> (2S)-2-acetamido-4-aminobutanoate in the cytosol. R09800 (EC 3.5.4.44), encoded by rsq:Rsph17025_3177.

Subsystem: Glycine, serine and threonine metabolism